SRR9220281.asm1 (Gibbons-Lab/2021_microbiome_course_data): Selenoamino acid metabolism
Organism: an organism or community that the file does not name
4 reactions and 3 genes.
The model file names no subsystems; reactions are grouped by the subsystem or pathway that their identifiers have in BiGG, VMH, KEGG or MetaCyc, so a group may be only a fragment of its pathway.

1. Selenate adenylyltransferase, EC 2.7.7.4
   ATP + H+ + Selenate => Adenylylselenate + Diphosphate  (cytosol)
   Genes: k141_15_107

2. Adenylyl-selenate kinase, EC 2.7.1.25
   Adenylylselenate + ATP => 3'-Phosphoadenylylselenate + ADP + H+  (cytosol)
   Genes: k141_15_107

3. O3-Acetyl-L-serine acetate-lyase (adding hydrogen sulfide), cytosol, EC 2.5.1.47
   O-Acetyl-L-serine + Selenide => Acetate + Selenocysteine  (cytosol)
   Genes: k141_75_18

4. Selenocysteine lyase (nadph)
   Nicotinamide adenine dinucleotide phosphate - reduced + Selenocysteine => L-Alanine + Nicotinamide adenine dinucleotide phosphate + Selenide  (cytosol)
   Genes: k141_63_48

Genes: k141_75_18, k141_15_107, k141_63_48